Cardiolipin Biosynthesis CL(10:0/i-18:0/19:0/i-22:0) (PW183781)

Organism: Homo sapiens
Category: Metabolic

Summary
Cardiolipin (CL) is an important component of the inner mitochondrial membrane where it constitutes about 20% of the total lipid composition. It is essential for the optimal function of numerous enzymes that are involved in mitochondrial energy metabolism (Wikipedia). Cardiolipin biosynthesis occurs mainly in the mitochondria, but there also exists an alternative synthesis route for CDP-diacylglycerol that takes place in the endoplasmic reticulum. This second route may supplement this pathway. All membrane-localized enzymes are coloured dark green in the image. First, dihydroxyacetone phosphate (or glycerone phosphate) from glycolysis is used by the cytosolic enzyme glycerol-3-phosphate dehydrogenase [NAD(+)] to synthesize sn-glycerol 3-phosphate. Second, the mitochondrial outer membrane enzyme glycerol-3-phosphate acyltransferase esterifies an acyl-group to the sn-1 position of sn-glycerol 3-phosphate to form 1-acyl-sn-glycerol 3-phosphate (lysophosphatidic acid or LPA). Third, the enzyme 1-acyl-sn-glycerol-3-phosphate acyltransferase converts LPA into phosphatidic acid (PA or 1,2-diacyl-sn-glycerol 3-phosphate) by esterifying an acyl-group to the sn-2 position of the glycerol backbone. PA is then transferred to the inner mitochondrial membrane to continue cardiolipin synthesis. Fourth, magnesium-dependent phosphatidate cytidylyltransferase catalyzes the conversion of PA into CDP-diacylglycerol. Fifth, CDP-diacylglycerol--glycerol-3-phosphate 3-phosphatidyltransferase synthesizes phosphatidylglycerophosphate (PGP). Sixth, phosphatidylglycerophosphatase and protein-tyrosine phosphatase dephosphorylates PGP to form phosphatidylglycerol (PG). Last, cardiolipin synthase catalyzes the synthesis of cardiolipin by transferring a phosphatidyl group from a second CDP-diacylglycerol to PG. It requires a divalent metal cation cofactor.

References
PMID 16678169, PMID 21173190, PMID 22409430, PMID 18238778, PMID 16460752